One subsystem of AGORA2 Salmonella enterica subsp enterica serovar Typhimurium str D23580, a genome-scale metabolic model of Salmonella enterica subsp enterica serovar Typhimurium str D23580, version 2.01: 20 reactions and 30 genes.

- D-Erythrose 4-phosphate + H2O + Phosphoenolpyruvate => 2-Dehydro-3-deoxy-D-arabino-heptonate 7-phosphate + phosphate in the cytosol. 3-deoxy-D-arabino-heptulosonate 7-phosphate synthetase (EC 4.1.2.15), encoded by unknown gene and (STMMW_RS06985 or STMMW_RS13895 or STMMW_RS04145) and unknown gene.
- 2-Dehydro-3-deoxy-D-arabino-heptonate 7-phosphate => 3-Dehydroquinate + phosphate in the cytosol. 3-dehydroquinate synthase (EC 4.2.3.4), encoded by STMMW_RS18020 or WP_000439828.1.
- 3-Dehydroquinate => 3-Dehydroshikimate + H2O in the cytosol. 3-dehydroquinate dehydratase, irreversible (EC 4.2.1.10), encoded by STMMW_RS07040.
- 3-Dehydroshikimate + H+ + NADPH <=> NADP+ + Shikimate in the cytosol. shikimate dehydrogenase (EC 1.1.1.25), encoded by STMMW_RS17595 or STMMW_RS07045 or WP_000166709.1 or STMMW_RS19900 or WP_000451193.1 or WP_000383490.1.
- NAD+ + Shikimate <=> 3-Dehydroshikimate + H+ + NADH in the cytosol. shikimate:NAD+ 3-oxidoreductase, encoded by WP_000383490.1.
- ATP + Shikimate => ADP + H+ + Shikimate 5-phosphate in the cytosol. shikimate kinase (EC 2.7.1.71), encoded by 568708.3.3702_1.peg or 568708.3.460_3.peg.
- Phosphoenolpyruvate + Shikimate 5-phosphate <=> 5-O-(1-Carboxyvinyl)-3-phosphoshikimate + phosphate in the cytosol. 3-phosphoshikimate 1-carboxyvinyltransferase (EC 2.5.1.19), encoded by 568708.3.1018_6.peg.
- 5-O-(1-Carboxyvinyl)-3-phosphoshikimate => chorismate + phosphate in the cytosol. chorismate synthase (EC 4.2.3.5), encoded by 568708.3.2547.peg.
- chorismate => Prephenate in the cytosol. chorismate mutase (EC 5.4.99.5), encoded by 568708.3.2840_10_13.peg or 568708.3.2842_10_23.peg.
- L-Arogenate + 2-Oxoglutarate <=> L-glutamate + Prephenate in the cytosol. L-arogenate aminotransferase, encoded by STMMW_RS16665 or WP_000581214.1.
- 2-Oxoglutarate + L-phenylalanine <=> L-glutamate + keto-phenylpyruvate in the cytosol. Phenylalanine Transaminase (EC 2.6.1.1, 2.6.1.42, 2.6.1.5, 2.6.1.57, 2.6.1.58, 2.6.1.9), encoded by 568708.3.1038_21.peg or 568708.3.2222_20.peg or 568708.3.4486_16.peg.
- L-Arogenate + Oxaloacetate <=> L-aspartate + Prephenate in the cytosol. L-arogenate:2-oxoglutarate aminotransferase (EC 2.6.1.57), encoded by 568708.3.1038_21.peg or 568708.3.2222_20.peg or 568708.3.4486_16.peg.
- H+ + Prephenate => CO2 + H2O + keto-phenylpyruvate in the cytosol. prephenate dehydratase (EC 4.2.1.51), encoded by 568708.3.2840_10_13.peg.
- NADP+ + Quinate <=> 3-Dehydroquinate + H+ + NADPH in the cytosol. L-quinate:NADP+ 3-oxidoreductase, encoded by WP_000383490.1.
- NAD+ + Quinate <=> 3-Dehydroquinate + H+ + NADH in the cytosol. Quinate:NAD+ 5-oxidoreductase, encoded by WP_000383490.1.
- H2O + 2-Hydroxy-6-oxonona-2,4-diene-1,9-dioate => H+ + 2-Oxopent-4-enoate + Succinate in the cytosol. 2-hydroxy-6-ketonona-2,4-dienedioic acid hydrolase (EC 3.7.1.-), encoded by STMMW_RS10630 or WP_001098914.1.
- H2O + 2-hydroxy-6-ketononatrienedioate => Fumarate + H+ + 2-Oxopent-4-enoate in the cytosol. 2-hydroxy-6-ketononotrienedioate hydrolase (EC 3.7.1.14), encoded by WP_001098914.1 or STMMW_RS10630.
- H+ + L-phenylalanine => CO2 + 2-phenylethanamine in the cytosol. L-Phenylalanine Carboxy-Lyase (EC 4.1.1.28, 4.1.1.53), encoded by STMMW_RS21185 or WP_001005548.1.
- H2O + O2 + 2-phenylethanamine => Hydrogen peroxide + Ammonium + phenylacetaldehyde in the cytosol. Phenethylamine Oxidase (EC 1.4.3.21, 1.4.3.4, 1.4.3.6), encoded by WP_001094307.1.
- L-phenylalanine <=> trans-Cinnamate + Ammonium in the cytosol. L-Phenylalanine ammonia-lyase, encoded by STMMW_RS04300 or WP_001095227.1.

Genes: 568708.3.2840_10_13.peg, 568708.3.2842_10_23.peg, 568708.3.2547.peg, STMMW_RS06985, STMMW_RS13895, STMMW_RS04145, STMMW_RS18020, WP_000439828.1, STMMW_RS07040, STMMW_RS10630, WP_001098914.1, STMMW_RS16665, WP_000581214.1, 568708.3.1038_21.peg, 568708.3.2222_20.peg, 568708.3.4486_16.peg, WP_001094307.1, STMMW_RS21185, WP_001005548.1, 568708.3.1018_6.peg, STMMW_RS04300, WP_001095227.1, WP_000383490.1, STMMW_RS17595, STMMW_RS07045, WP_000166709.1, STMMW_RS19900, WP_000451193.1, 568708.3.3702_1.peg, 568708.3.460_3.peg

Subsystem: Phenylalanine metabolism